One subsystem of AGORA2 Streptococcus parauberis NCFD 2020, a genome-scale metabolic model of Streptococcus parauberis NCFD 2020, version 2.01: 16 reactions and 12 genes.

1. 5aizc decarboxylase, EC 4.1.1.21
   5-amino-1-(5-phospho-D-ribosyl)imidazole-4-carboxylate + H+ => 5-amino-1-(5-phospho-D-ribosyl)imidazole + CO2  (cytosol)
   Genes: (purE [SPB_RS09685] and purK [SPB_RS09680]) or purK [SPB_RS09680] or purE [SPB_RS09685]

2. 5-Hydroxyisourate amidohydrolase
   5-Hydroxyisourate + H2O <=> 5-Hydroxy-2-oxo-4-ureido-2,5-dihydro-1H-imidazole-5-carboxylate + H+  (cytosol)
   Genes: SPB_RS03565 [WP_003105458.1] or SPB_RS03565

3. Adenosine Deaminase, EC 3.5.4.4
   Adenosine + H2O + H+ => Inosine + Ammonium  (cytosol)
   Genes: add [WP_003102899.1] or add [SPB_RS00960]

4. Purine-Nucleoside Phosphorylase (Inosine), EC 2.4.2.1, 2.4.2.15
   Inosine + phosphate <=> Hypoxanthine + alpha-D-Ribose 1-phosphate  (cytosol)
   Genes: (SPB_RS03710 or deoD [SPB_RS03705]) or (SPB_RS03710 [WP_003104363.1] or deoD [WP_003103805.1])

5. Purine-Nucleoside Phosphorylase (Deoxyinosine), EC 2.4.2.1, 2.4.2.4
   Deoxyinosine + phosphate <=> 2-Deoxy-D-ribose 1-phosphate + Hypoxanthine  (cytosol)
   Genes: (deoD [SPB_RS03705] or SPB_RS03710) or (SPB_RS03710 [WP_003104363.1] or deoD [WP_003103805.1])

6. Purine-Nucleoside Phosphorylase (Deoxyadenosine), EC 2.4.2.1
   2-deoxyadenosine + phosphate <=> 2-Deoxy-D-ribose 1-phosphate + Adenine  (cytosol)
   Genes: (SPB_RS03710 or deoD [SPB_RS03705]) or (deoD [WP_003103805.1] or SPB_RS03710 [WP_003104363.1])

7. Purine-Nucleoside Phosphorylase (Deoxyguanosine), EC 2.4.2.1, 2.4.2.4
   Deoxyguanosine + phosphate <=> 2-Deoxy-D-ribose 1-phosphate + Guanine  (cytosol)
   Genes: (SPB_RS03710 or deoD [SPB_RS03705]) or (deoD [WP_003103805.1] or SPB_RS03710 [WP_003104363.1])

8. Guanine Deaminase, EC 3.5.4.3
   Guanine + H2O + H+ => Ammonium + Xanthine  (cytosol)
   Genes: add [SPB_RS00960] or add [WP_003102899.1]

9. Xanthine hydrolysis
   H2O + Xanthine <=> 5-Ureido-4-imidazole carboxylate + H+  (cytosol)
   Genes: SPB_RS03585

10. xanthine phosphoribosyltransferase, EC 2.4.2.22, 2.4.2.8
   5-Phospho-alpha-D-ribose 1-diphosphate + Xanthine => Diphosphate + Xanthosine 5-phosphate  (cytosol)
   Genes: hpt [SPB_RS09895] or (SPB_RS02445 [WP_003103086.1] or SPB_RS02445)

11. Purine-Nucleoside Phosphorylase (Guanosine), EC 2.4.2.1, 2.4.2.15
   Guanosine + phosphate <=> Guanine + alpha-D-Ribose 1-phosphate  (cytosol)
   Genes: (SPB_RS03710 or deoD [SPB_RS03705]) or (deoD [WP_003103805.1] or SPB_RS03710 [WP_003104363.1])

12. Purine nucleoside:orthophosphate ribosyltransferase
   Nebularine + phosphate <=> Purine + alpha-D-Ribose 1-phosphate  (cytosol)
   Genes: deoD [WP_003103805.1] or SPB_RS03710 [WP_003104363.1]

13. Urate-3-ribonucleoside:orthophosphate D-ribosyltransferase
   phosphate + Urate-3-ribonucleoside <=> alpha-D-Ribose 1-phosphate + Urate  (cytosol)
   Genes: SPB_RS03000 or SPB_RS03000 [WP_003102832.1]

14. Allantoate amidinohydrolase, EC 3.5.3.4
   allantoate + H2O <=> (-)-Ureidoglycolate + Urea  (cytosol)
   Genes: hutG [WP_003105379.1]

15. N-Formiminoglycine hydroxylase
   N-Formimidoylglycine <=> 4-Imidazolone + H2O + H+  (cytosol)
   Genes: SPB_RS03585

16. 5-Nucleotidase (IMP), EC 3.1.3.5, 3.1.3.99
   H2O + IMP => Inosine + phosphate  (cytosol)
   Genes: SPB_RS01695

Subsystem: Purine catabolism